A KEGG organism pathway
Organism: Komagataeibacter europaeus (Prokaryotes > Bacteria > Alphaproteobacteria > Komagataeibacter)
Genes are placed on KEGG's reference pathway by orthology. The organism may not use every step.
Only part of this genome's gene assignments is listed here.

## Reaction sequence 1
Step 1: Pyruvate => (S)-2-Acetolactate. (S)-2-Acetolactate + CO2 <=> 2 Pyruvate (R00226, EC 2.2.1.6). Catalysed by acetolactate synthase I/II/III large subunit: ilvB (S101446_01949), S101446_02211; acetolactate synthase I/III small subunit: ilvH (S101446_02210).
Step 2: (S)-2-Acetolactate <=> 3-Hydroxy-3-methyl-2-oxobutanoic acid (R05071, EC 1.1.1.86). Catalysed by ketol-acid reductoisomerase: ilvC (S101446_02209).
Step 3: 3-Hydroxy-3-methyl-2-oxobutanoic acid => (R)-2,3-Dihydroxy-3-methylbutanoate. (R)-2,3-Dihydroxy-3-methylbutanoate + NADP+ <=> 3-Hydroxy-3-methyl-2-oxobutanoic acid + NADPH + H+ (R04440, EC 1.1.1.86). Catalysed by ketol-acid reductoisomerase: ilvC.
  Alternative to steps 2-3: (S)-2-Acetolactate => (R)-2,3-Dihydroxy-3-methylbutanoate. (R)-2,3-Dihydroxy-3-methylbutanoate + NADP+ <=> (S)-2-Acetolactate + NADPH + H+ (R04439, EC 1.1.1.86). Catalysed by ketol-acid reductoisomerase: ilvC.
Step 4: (R)-2,3-Dihydroxy-3-methylbutanoate => 3-Methyl-2-oxobutanoic acid. (R)-2,3-Dihydroxy-3-methylbutanoate <=> 3-Methyl-2-oxobutanoic acid + H2O (R04441, EC 4.2.1.9). Catalysed by dihydroxy-acid dehydratase: S101446_02608.
Step 5: 3-Methyl-2-oxobutanoic acid <=> L-Valine. L-Valine + 2-Oxoglutarate <=> 3-Methyl-2-oxobutanoic acid + L-Glutamate (R01214, EC 2.6.1.42). Catalysed by branched-chain amino acid aminotransferase: ilvE (S101446_02297), S101446_02485.
Step 6: New starting compound: 2-Oxobutanoate => (S)-2-Aceto-2-hydroxybutanoate. Pyruvate + 2-Oxobutanoate <=> (S)-2-Aceto-2-hydroxybutanoate + CO2 (R08648, EC 2.2.1.6). Catalysed by acetolactate synthase I/II/III large subunit: ilvB, S101446_02211; acetolactate synthase I/III small subunit: ilvH.
Step 7: (S)-2-Aceto-2-hydroxybutanoate <=> (R)-3-Hydroxy-3-methyl-2-oxopentanoate (R05069, EC 1.1.1.86). Catalysed by ketol-acid reductoisomerase: ilvC.
Step 8: (R)-3-Hydroxy-3-methyl-2-oxopentanoate => (R)-2,3-Dihydroxy-3-methylpentanoate. (R)-2,3-Dihydroxy-3-methylpentanoate + NADP+ <=> (R)-3-Hydroxy-3-methyl-2-oxopentanoate + NADPH + H+ (R05068, EC 1.1.1.86). Catalysed by ketol-acid reductoisomerase: ilvC.
Step 9: (R)-2,3-Dihydroxy-3-methylpentanoate => (S)-3-Methyl-2-oxopentanoic acid. (R)-2,3-Dihydroxy-3-methylpentanoate <=> (S)-3-Methyl-2-oxopentanoic acid + H2O (R05070, EC 4.2.1.9). Catalysed by dihydroxy-acid dehydratase: S101446_02608.
Step 10: (S)-3-Methyl-2-oxopentanoic acid <=> L-Isoleucine. L-Isoleucine + 2-Oxoglutarate <=> (S)-3-Methyl-2-oxopentanoic acid + L-Glutamate (R02199, EC 2.6.1.42). Catalysed by branched-chain amino acid aminotransferase: ilvE, S101446_02485.

## Reaction sequence 2
Step 1: Oxaloacetate + Acetyl-CoA => Citrate. Citrate + CoA <=> Acetyl-CoA + H2O + Oxaloacetate (R00351, EC 2.3.3.1). Catalysed by citrate synthase: gltA (S101446_01074).
Step 2: Citrate => Isocitrate. Citrate <=> cis-Aconitate + H2O (R01325, EC 4.2.1.3). Catalysed by aconitate hydratase A / 2-methylisocitrate dehydratase: acnA (S101446_02412). Then: Isocitrate <=> cis-Aconitate + H2O (R01900, EC 4.2.1.3). Catalysed by aconitate hydratase A / 2-methylisocitrate dehydratase: acnA. Alternatively: Citrate <=> Isocitrate (R01324, EC 4.2.1.3). Catalysed by aconitate hydratase A / 2-methylisocitrate dehydratase: acnA.
Step 3: Isocitrate => 2-Oxoglutarate. Isocitrate + NADP+ <=> Oxalosuccinate + NADPH + H+ (R01899, EC 1.1.1.42). Catalysed by isocitrate dehydrogenase: idh1 (S101446_02102). Then: Oxalosuccinate <=> 2-Oxoglutarate + CO2 (R00268, EC 1.1.1.42). Catalysed by isocitrate dehydrogenase: idh1. Alternatively: Isocitrate + NADP+ <=> 2-Oxoglutarate + CO2 + NADPH + H+ (R00267, EC 1.1.1.42). Catalysed by isocitrate dehydrogenase: idh1. Alternatively: Isocitrate + NAD+ <=> 2-Oxoglutarate + CO2 + NADH + H+ (R00709, EC 1.1.1.41). Catalysed by isocitrate dehydrogenase (NAD+): idh3 (S101446_03035).

## Reaction sequence 3
Step 1: L-Glutamate => N-Acetyl-L-glutamate. Acetyl-CoA + L-Glutamate <=> CoA + N-Acetyl-L-glutamate (R00259, EC 2.3.1.1). Catalysed by glutamate N-acetyltransferase / amino-acid N-acetyltransferase: argJ (S101446_01927).
Step 2: N-Acetyl-L-glutamate => N-Acetyl-L-glutamate 5-phosphate. ATP + N-Acetyl-L-glutamate <=> ADP + N-Acetyl-L-glutamate 5-phosphate (R02649, EC 2.7.2.8). Catalysed by acetylglutamate kinase: argB (S101446_02928).
Step 3: N-Acetyl-L-glutamate 5-phosphate => N-Acetyl-L-glutamate 5-semialdehyde. N-Acetyl-L-glutamate 5-semialdehyde + Orthophosphate + NADP+ <=> N-Acetyl-L-glutamate 5-phosphate + NADPH + H+ (R03443, EC 1.2.1.38). Catalysed by N-acetyl-gamma-glutamyl-phosphate reductase: argC (S101446_02828).
Step 4: N-Acetyl-L-glutamate 5-semialdehyde => N-Acetylornithine. N-Acetylornithine + 2-Oxoglutarate <=> N-Acetyl-L-glutamate 5-semialdehyde + L-Glutamate (R02283, EC 2.6.1.11). Catalysed by acetylornithine/N-succinyldiaminopimelate aminotransferase: argD (S101446_01819).
Step 5: N-Acetylornithine => L-Ornithine. N-Acetylornithine + H2O <=> Acetate + L-Ornithine (R00669, EC 3.5.1.16). Catalysed by acetylornithine deacetylase: argE (S101446_00271). Alternatively: N-Acetylornithine + L-Glutamate <=> L-Ornithine + N-Acetyl-L-glutamate (R02282, EC 2.3.1.35). Catalysed by glutamate N-acetyltransferase / amino-acid N-acetyltransferase: argJ.

## Reaction sequence 4
Step 1: 3-Methyl-2-oxobutanoic acid + Acetyl-CoA => alpha-Isopropylmalate. alpha-Isopropylmalate + CoA <=> Acetyl-CoA + 3-Methyl-2-oxobutanoic acid + H2O (R01213, EC 2.3.3.13). Catalysed by 2-isopropylmalate synthase: leuA (S101446_02758).
Step 2: alpha-Isopropylmalate => (2R,3S)-3-Isopropylmalate. alpha-Isopropylmalate <=> 2-Isopropylmaleate + H2O (R03968, EC 4.2.1.33). Catalysed by 3-isopropylmalate/(R)-2-methylmalate dehydratase large subunit: leuC (S101446_01376); 3-isopropylmalate/(R)-2-methylmalate dehydratase small subunit: leuD (S101446_01375). Then: (2R,3S)-3-Isopropylmalate <=> 2-Isopropylmaleate + H2O (R04001, EC 4.2.1.33). Catalysed by 3-isopropylmalate/(R)-2-methylmalate dehydratase large subunit: leuC; 3-isopropylmalate/(R)-2-methylmalate dehydratase small subunit: leuD.
Step 3: (2R,3S)-3-Isopropylmalate => 4-Methyl-2-oxopentanoate. (2R,3S)-3-Isopropylmalate + NAD+ <=> (2S)-2-Isopropyl-3-oxosuccinate + NADH + H+ (R04426, EC 1.1.1.85). Catalysed by 3-isopropylmalate dehydrogenase: leuB (S101446_01374). Then: 4-Methyl-2-oxopentanoate + CO2 <=> (2S)-2-Isopropyl-3-oxosuccinate (R01652). Non-enzymatic.

## Reaction sequence 5 (genes listed for only part of it)
Step 1: Pyruvate => (R)-2-Methylmalate. Reaction R07399.
Step 2: (R)-2-Methylmalate => 2-Methylmaleate. (R)-2-Methylmalate <=> 2-Methylmaleate + H2O (R03896, EC 4.2.1.35). Catalysed by 3-isopropylmalate/(R)-2-methylmalate dehydratase large subunit: leuC; 3-isopropylmalate/(R)-2-methylmalate dehydratase small subunit: leuD.
Step 3: 2-Methylmaleate => D-erythro-3-Methylmalate. 2-Methylmaleate + H2O <=> D-erythro-3-Methylmalate (R03898, EC 4.2.1.35). Catalysed by 3-isopropylmalate/(R)-2-methylmalate dehydratase large subunit: leuC; 3-isopropylmalate/(R)-2-methylmalate dehydratase small subunit: leuD.
Step 4: D-erythro-3-Methylmalate => 2-Oxobutanoate. 2-Oxobutanoate + CO2 + NADH + H+ <=> D-erythro-3-Methylmalate + NAD+ (R00994, EC 1.1.1.85). Catalysed by 3-isopropylmalate dehydrogenase: leuB.

## Further reactions
  L-Aspartate => 4-Phospho-L-aspartate. ATP + L-Aspartate <=> ADP + 4-Phospho-L-aspartate (R00480, EC 2.7.2.4). Catalysed by aspartate kinase: lysC (S101446_00956).
  4-Phospho-L-aspartate => L-Aspartate 4-semialdehyde. L-Aspartate 4-semialdehyde + Orthophosphate + NADP+ <=> 4-Phospho-L-aspartate + NADPH + H+ (R02291, EC 1.2.1.11). Catalysed by aspartate-semialdehyde dehydrogenase: S101446_02453.
  Links 2-Oxoglutarate + L-Phenylalanine and L-Glutamate + Phenylpyruvate. L-Phenylalanine + 2-Oxoglutarate <=> Phenylpyruvate + L-Glutamate (R00694, EC 2.6.1.1). Catalysed by aspartate aminotransferase: aspB (S101446_00559), S101446_01403, S101446_01404.
  Links 2-Oxoglutarate + L-Tyrosine and L-Glutamate + 3-(4-Hydroxyphenyl)pyruvate. L-Tyrosine + 2-Oxoglutarate <=> 3-(4-Hydroxyphenyl)pyruvate + L-Glutamate (R00734, EC 2.6.1.1). Catalysed by aspartate aminotransferase: aspB, S101446_01403, S101446_01404.
  2-Oxoglutarate => Succinyl-CoA. 2-Oxoglutarate + CoA + NAD+ <=> Succinyl-CoA + CO2 + NADH + H+ (R08549, EC 1.2.1.105). Catalysed by 2-oxoglutarate dehydrogenase E1 component: ogdH (S101446_02460); dihydrolipoyl dehydrogenase: pdhD (S101446_01148), S101446_02462; 2-oxoglutarate dehydrogenase E2 component (dihydrolipoamide succinyltransferase): S101446_02461.
  2-Oxoadipate => Glutaryl-CoA. 2-Oxoadipate + CoA + NAD+ <=> Glutaryl-CoA + CO2 + NADH + H+ (R01933, EC 1.2.1.-). Catalysed by dihydrolipoyl dehydrogenase: pdhD, S101446_02462; 2-oxoglutarate dehydrogenase E2 component (dihydrolipoamide succinyltransferase): S101446_02461.
  Pyruvate => Acetyl-CoA. Pyruvate + CoA + NAD+ <=> Acetyl-CoA + CO2 + NADH + H+ (R00209, EC 1.2.1.104). Catalysed by pyruvate dehydrogenase E1 component subunit alpha: pdhA (S101446_01151); pyruvate dehydrogenase E1 component subunit beta: S101446_01150; dihydrolipoyl dehydrogenase: pdhD, S101446_02462; pyruvate dehydrogenase E2 component (dihydrolipoyllysine-residue acetyltransferase): dlsT (S101446_01149), S101446_03130.
  (S)-2-Acetolactate => (R)-Acetoin. (S)-2-Acetolactate <=> (R)-Acetoin + CO2 (R02948, EC 4.1.1.5). Catalysed by acetolactate decarboxylase: alsD (S101446_01950).
  3-Methyl-2-oxobutanoic acid => 2-Methylpropanoyl-CoA. 3-Methyl-2-oxobutanoic acid + CoA + NAD+ <=> 2-Methylpropanoyl-CoA + CO2 + NADH + H+ (R01210, EC 1.2.1.25). Catalysed by dihydrolipoyl dehydrogenase: pdhD, S101446_02462.
  2-Oxobutanoate <=> (S)-2-Aminobutanoate. (S)-2-Aminobutanoate + 2-Oxoglutarate <=> 2-Oxobutanoate + L-Glutamate (R10991, EC 2.6.1.42). Catalysed by branched-chain amino acid aminotransferase: ilvE, S101446_02485.
  (S)-3-Methyl-2-oxopentanoic acid => (S)-2-Methylbutanoyl-CoA. (S)-3-Methyl-2-oxopentanoic acid + CoA + NAD+ <=> (S)-2-Methylbutanoyl-CoA + CO2 + NADH + H+ (R03171, EC 1.2.1.25). Catalysed by dihydrolipoyl dehydrogenase: pdhD, S101446_02462.
  Oxaloacetate <=> L-Aspartate. L-Aspartate + 2-Oxoglutarate <=> Oxaloacetate + L-Glutamate (R00355, EC 2.6.1.1). Catalysed by aspartate aminotransferase: aspB, S101446_01403, S101446_01404.
  alpha-Isopropylmalate => (2R,3S)-3-Isopropylmalate. (2R,3S)-3-Isopropylmalate <=> alpha-Isopropylmalate (R10170, EC 4.2.1.33). Catalysed by 3-isopropylmalate/(R)-2-methylmalate dehydratase large subunit: leuC; 3-isopropylmalate/(R)-2-methylmalate dehydratase small subunit: leuD.
  (2R,3S)-3-Isopropylmalate => 4-Methyl-2-oxopentanoate. (2R,3S)-3-Isopropylmalate + NAD+ <=> 4-Methyl-2-oxopentanoate + CO2 + NADH + H+ (R10052, EC 1.1.1.85). Catalysed by 3-isopropylmalate dehydrogenase: leuB.
  4-Methyl-2-oxopentanoate <=> L-Leucine. L-Leucine + 2-Oxoglutarate <=> 4-Methyl-2-oxopentanoate + L-Glutamate (R01090, EC 2.6.1.42). Catalysed by branched-chain amino acid aminotransferase: ilvE, S101446_02485.
  4-Methyl-2-oxopentanoate => 3-Methylbutanoyl-CoA. 4-Methyl-2-oxopentanoate + CoA + NAD+ <=> 3-Methylbutanoyl-CoA + CO2 + NADH + H+ (R01651, EC 1.2.1.25). Catalysed by dihydrolipoyl dehydrogenase: pdhD, S101446_02462.
  2-(2'-Methylthio)ethylmalic acid <=> 3-(2'-Methylthio)ethylmalic acid (R08620, EC 4.2.1.170). Catalysed by 3-isopropylmalate/(R)-2-methylmalate dehydratase large subunit: leuC.
  Links 2-Oxo-5-methylthiopentanoic acid and Homomethionine. 2-Oxo-5-methylthiopentanoic acid + L-Amino acid <=> Homomethionine + 2-Oxo acid (R08622, EC 2.6.1.-). Catalysed by branched-chain amino acid aminotransferase: ilvE, S101446_02485.
  2-(3'-Methylthio)propylmalic acid <=> 3-(3'-Methylthio)propylmalic acid (R08624, EC 4.2.1.170). Catalysed by 3-isopropylmalate/(R)-2-methylmalate dehydratase large subunit: leuC.
  Links 2-Oxo-6-methylthiohexanoic acid and Dihomomethionine. 2-Oxo-6-methylthiohexanoic acid + L-Amino acid <=> Dihomomethionine + 2-Oxo acid (R08626, EC 2.6.1.-). Catalysed by branched-chain amino acid aminotransferase: ilvE, S101446_02485.
  2-(4'-Methylthio)butylmalic acid <=> 3-(4'-Methylthio)butylmalic acid (R08628, EC 4.2.1.170). Catalysed by 3-isopropylmalate/(R)-2-methylmalate dehydratase large subunit: leuC.
  2-(5'-Methylthio)pentylmalic acid <=> 3-(5'-Methylthio)pentylmalic acid (R08634, EC 4.2.1.170). Catalysed by 3-isopropylmalate/(R)-2-methylmalate dehydratase large subunit: leuC.
  2-(6'-Methylthio)hexylmalic acid <=> 3-(6'-Methylthio)hexylmalic acid (R08641, EC 4.2.1.170). Catalysed by 3-isopropylmalate/(R)-2-methylmalate dehydratase large subunit: leuC.
  2-(7'-Methylthio)heptylmalic acid <=> 3-(7'-Methylthio)heptylmalic acid (R08645, EC 4.2.1.170). Catalysed by 3-isopropylmalate/(R)-2-methylmalate dehydratase large subunit: leuC.

This pathway is 2-Oxocarboxylic acid metabolism - Komagataeibacter europaeus.
KEGG pathway keu01210
Class: Pathway map

2-Oxocarboxylic acids, also called 2-oxo acids and alpha-keto acids, are the most elementary set of metabolites that includes pyruvate (2-oxopropanoate), 2-oxobutanoate, oxaloacetate (2-oxosuccinate) and 2-oxoglutarate. This diagram illustrates the architecture of chain extension and modification reaction modules for 2-oxocarboxylic acids. The chain extension module RM001 is a tricarboxylic pathway where acetyl-CoA derived carbon is used to extend the chain length by one. The chain modification modules RM002 (including RM032) and RM033, together with a reductive amination step (RC00006 or RC00036), generate basic and branched-chain amino acids, respectively. The modification module RM030 is used in the biosynthesis of glucosinolates, a class of plant secondary metabolites, for conversion to oxime followed by addition of thio-glucose moiety. Furthermore, the chain extension from 2-oxoadipate to 2-oxosuberate is followed by coenzyme B biosynthesis in methonogenic archaea.

## Modules complete in this genome
  Valine/isoleucine biosynthesis, pyruvate => valine / 2-oxobutanoate => isoleucine (M00019)
  Ornithine biosynthesis, glutamate => ornithine (M00028)
  Citrate cycle, first carbon oxidation, oxaloacetate => 2-oxoglutarate (M00010)
  Citrate cycle, second carbon oxidation, 2-oxoglutarate => oxaloacetate (M00011)
  Leucine biosynthesis, 2-oxoisovalerate => 2-oxoisocaproate (M00432)
  Pyruvate oxidation, pyruvate => acetyl-CoA (M00307)
